One subsystem of 74426.49 (emmamglass/ProbioticsAndWomensHealth), a genome-scale metabolic model of Collinsella aerofaciens: 6 reactions and 10 genes.
The model file names no subsystems; reactions are grouped by the subsystem or pathway that their identifiers have in BiGG, VMH, KEGG or MetaCyc, so a group may be only a fragment of its pathway.
Gene identifiers with a prefix, such as caer:CSV91_08390, appear to be sequence matches in KEGG and can belong to other species.

reaction | equation | compartment | EC | gene rule | PMID
Phosphoglycolate Phosphatase, Glyoxysomal | 2-Phosphoglycolate + H2O -> Glycolate + Phosphate | cytosol | 3.1.3.18 | caer:CSV91_08390 or fra:Francci3_4396 or caer:CSV91_04240 | -
Glyoxylate Reductase (Nadp+) | NADP + Glycolate <-> Glyoxalate + NADPH + H+ | cytosol | 1.1.1.26, 1.1.1.79 | lmd:METH_14040 | -
2-Keto-4-Hydroxyglutaric Aldolase | 4-Hydroxy-2-oxoglutarate <-> Pyruvate + Glyoxalate | cytosol | 4.1.3.16, 4.1.3.42 | fro:AALO17_03970 or caer:CSV91_09420 | -
(S)-2-Hydroxy-Acid Oxidase | O2 + Glycolate -> H2O2 + Glyoxalate | cytosol | 1.1.3.15 | bts:Btus_1991 | -
1,2-Ethanediol:Nad+ Oxidoreductase | 1,2-Ethanediol + NAD <-> NADH + H+ + Glycolaldehyde | cytosol | 1.1.1.77 | caer:CSV91_04495 | -
Nad+ Oxidoreductase | NAD + Formate -> NADH + CO2 | cytosol | 1.17.1.9, 1.2.1.2 | dca:Desca_1018 or tjr:TherJR_0744 | -

Genes: caer:CSV91_08390, fra:Francci3_4396, caer:CSV91_04240, lmd:METH_14040, fro:AALO17_03970, caer:CSV91_09420, caer:CSV91_04495, dca:Desca_1018, tjr:TherJR_0744, bts:Btus_1991

Subsystem: Glyoxylate and dicarboxylate metabolism